Other glycan degradation - Burkholderia sp. MS389
KEGG pathway burm00511
Organism: Burkholderia sp. MS389 (Prokaryotes > Bacteria > Betaproteobacteria > Burkholderia)
Derived from the reference map by orthology, which does not show that the pathway is active here.
Only part of this genome's gene assignments is listed here.
Class: Metabolism > Glycan biosynthesis and metabolism

Genes:
- GJG85_17770: glycoside hydrolase family 2 protein [K01192; EC 3.2.1.25]
- GJG85_14950: family 20 glycosylhydrolase [K12373; EC 3.2.1.52]
